Cofactor and Prosthetic Group Metabolism in an organism or community that the file does not name
Subsystem of SRR9206372.asm1 (Gibbons-Lab/2021_microbiome_course_data), a genome-scale metabolic model of an organism or community that the file does not name. It holds 16 reactions and 19 genes.
The model file names no subsystems; reactions are grouped by the subsystem or pathway that their identifiers have in BiGG, VMH, KEGG or MetaCyc, so a group may be only a fragment of its pathway.

1. GTP cyclohydrolase II
   GTP + 3 H2O → 2 5 Diamino 6 hydroxy 4 5 phosphoribosylamino pyrimidine + Formate + 2 H+ + Diphosphate  (cytosol)
   Genes: k141_16_145

2. ATP:GTP 3'-diphosphotransferase, EC 2.7.6.5
   ATP + GTP → AMP + Guanosine 3'-diphosphate 5'-triphosphate + H+  (cytosol)
   Genes: k141_16_196

3. Nicotinamide ribonucleotide phosphohydrolase
   H2O + NMN → Phosphate + N Ribosylnicotinamide  (cytosol)
   Genes: k141_43_264

4. Purine-nucleoside phosphorylase
   Phosphate + N Ribosylnicotinamide ⇌ Nicotinamide + Alpha-D-Ribose 1-phosphate + H+  (cytosol)
   Genes: k141_16_23

5. Nucleotide phosphatase
   Nicotinate D-ribonucleoside + Phosphate ⇌ Nicotinate + Alpha-D-Ribose 1-phosphate + H+  (cytosol)
   Genes: k141_16_23

6. Pantothenate synthase
   Beta-Alanine + ATP + (R)-Pantoate → AMP + (R)-Pantothenate + Diphosphate + H+  (cytosol)
   Genes: k141_30_57

7. Phosphopantothenate-cysteine ligase
   D-4'-Phosphopantothenate + CTP + L-Cysteine → N-((R)-4-Phosphopantothenoyl)-L-cysteine + CMP + Diphosphate + H+  (cytosol)
   Genes: k141_43_313

8. Riboflavin synthase
   4-(1-D-Ribitylamino)-5-aminouracil + 3,4-dihydroxy-2-butanone 4-phosphate → 6,7-Dimethyl-8-(1-D-ribityl)lumazine + 2 H2O + Phosphate  (cytosol)
   Genes: k141_43_227

9. Staphyloferrin A Mediated Iron Acquisition
   Fe2+ + Staphyloferrin A ⇌ Iron bound extracellular staphyloferrin A  (extracellular space)
   Genes: k141_43_274

10. Staphyloferrin B Mediated Iron Acquisition
   Fe2+ + Staphyloferrin B ⇌ Iron bound extracellular staphyloferrin B  (extracellular space)
   Genes: k141_43_274

11. Superoxide dismutase
   2 Superoxide anion + 2 H+ → Hydrogen peroxide + O2  (cytosol)
   Genes: k141_43_356

12. Hydrogen peroxide reductase (thioredoxin), EC 1.11.1.15, 1.11.1.16
   Hydrogen peroxide + Reduced thioredoxin → 2 H2O + Oxidized thioredoxin  (cytosol)
   Genes: k141_16_153 or k141_16_36 or k141_43_41 or (k141_16_153 and k141_16_36) or (k141_16_193 and k141_16_36) or (k141_16_36 and k141_43_41) or (k141_24_197 and k141_43_41) or (k141_16_36 and k141_43_40 and k141_43_41)

13. Thiamine diphosphokinase
   ATP + Thiamin → AMP + Thiamine diphosphate + H+  (cytosol)

14. Glycine-cleavage complex
   GcvH N6-(lipoyl)lysine + Glycine + H+ → CO2 + S-Aminomethyldihydrolipoylprotein (gcvH)  (cytosol)
   Genes: k141_43_262 and k141_43_323

15. Glycine cleavage complex
   S-Aminomethyldihydrolipoylprotein (gcvH) + 5,6,7,8-Tetrahydrofolate → Dihydrolipolprotein (gcvH) + 5,10-Methylenetetrahydrofolate + Ammonium  (cytosol)
   Genes: k141_17_15 and k141_43_323

16. Glycine-cleavage complex
   Dihydrolipolprotein (gcvH) + NAD+ ⇌ GcvH N6-(lipoyl)lysine + H+ + NADH  (cytosol)
   Genes: k141_16_172 and k141_43_323

Genes: k141_43_262, k141_43_323, k141_17_15, k141_16_172, k141_16_145, k141_16_196, k141_43_264, k141_16_23, k141_30_57, k141_43_313, k141_43_227, k141_43_274, k141_43_356, k141_16_153, k141_16_36, k141_43_41, k141_16_193, k141_24_197, k141_43_40